Brevibacterium_linens_Metacyc (JunGeng/Microbiota-D3): L-isoleucine biosynthesis IV
Organism: Brevibacterium linens
4 reactions and 9 genes.

reaction | equation | compartment | EC | gene rule | PMID
2,3-dihydroxy-3-methylvalerate hydro-lyase;(R)-2,3-dihydroxy-3-methylpentanoate dehydratase;dihydroxy-acid dehydratase | (R)-2,3-dihydroxy-3-methylpentanoate -> (S)-3-methyl-2-oxopentanoate + H2O | system | 4.2.1.9 | WP_062862014.1 | -
branched-chain-amino-acid aminotransferase;isoleucine transaminase;L-isoleucine:2-oxoglutarate aminotransferase | 2-oxoglutarate + L-isoleucine <-> (S)-3-methyl-2-oxopentanoate + L-glutamate | system | 2.6.1.42 | WP_039211041.1 | -
(S)-2-aceto-2-hydroxybutanoate synthase;acetohydroxybutanoate synthase;pyruvate:2-oxobutanoate acetaldehydetransferase (decarboxylating) | 2-oxobutanoate + H+ + pyruvate -> (S)-2-aceto-2-hydroxybutanoate + CO2 | system | 2.2.1.6 | WP_039211048.1 or WP_039211049.1 or WP_062861056.1 or WP_062862069.1 | -
propionyl-CoA synthetase;propanoate:CoA ligase (AMP-forming);propionate-CoA ligase | ATP + coenzyme A + propanoate -> AMP + diphosphate + propanoyl-CoA | system | 6.2.1.17 | WP_062861012.1 or WP_062861198.1 or WP_062862990.1 | -